A KEGG organism pathway
Organism: Yersinia intermedia (Prokaryotes > Bacteria > Enterobacteria > Yersinia)
Genes are placed on KEGG's reference pathway by orthology. The organism may not use every step.

Reaction sequence 1
1) Pyruvate => (S)-2-Acetolactate. (S)-2-Acetolactate + CO2 <=> 2 Pyruvate (R00226, EC 2.2.1.6). Catalysed by acetolactate synthase I/II/III large subunit: ilvB (CH53_1031), alsS (CH53_1584), ilvB (CH53_1950), ilvB (CH53_4006); acetolactate synthase I/III small subunit: ilvN (CH53_1030), ilvN (CH53_4007); acetolactate synthase II small subunit: ilvM (CH53_1951).
2) (S)-2-Acetolactate <=> 3-Hydroxy-3-methyl-2-oxobutanoic acid (R05071, EC 1.1.1.86). Catalysed by ketol-acid reductoisomerase: ilvC (CH53_1957).
3) 3-Hydroxy-3-methyl-2-oxobutanoic acid => (R)-2,3-Dihydroxy-3-methylbutanoate. (R)-2,3-Dihydroxy-3-methylbutanoate + NADP+ <=> 3-Hydroxy-3-methyl-2-oxobutanoic acid + NADPH + H+ (R04440, EC 1.1.1.86). Catalysed by ketol-acid reductoisomerase: ilvC.
- Alternative to steps 2-3: (S)-2-Acetolactate => (R)-2,3-Dihydroxy-3-methylbutanoate. (R)-2,3-Dihydroxy-3-methylbutanoate + NADP+ <=> (S)-2-Acetolactate + NADPH + H+ (R04439, EC 1.1.1.86). Catalysed by ketol-acid reductoisomerase: ilvC.
4) (R)-2,3-Dihydroxy-3-methylbutanoate => 3-Methyl-2-oxobutanoic acid. (R)-2,3-Dihydroxy-3-methylbutanoate <=> 3-Methyl-2-oxobutanoic acid + H2O (R04441, EC 4.2.1.9). Catalysed by dihydroxy-acid dehydratase: ilvD (CH53_1953).
5) 3-Methyl-2-oxobutanoic acid <=> L-Valine. L-Valine + 2-Oxoglutarate <=> 3-Methyl-2-oxobutanoic acid + L-Glutamate (R01214, EC 2.6.1.42). Catalysed by branched-chain amino acid aminotransferase: ilvE (CH53_1952).
6) New starting compound: 2-Oxobutanoate => (S)-2-Aceto-2-hydroxybutanoate. Pyruvate + 2-Oxobutanoate <=> (S)-2-Aceto-2-hydroxybutanoate + CO2 (R08648, EC 2.2.1.6). Catalysed by acetolactate synthase I/II/III large subunit: ilvB, alsS; acetolactate synthase I/III small subunit: ilvN; acetolactate synthase II small subunit: ilvM.
7) (S)-2-Aceto-2-hydroxybutanoate <=> (R)-3-Hydroxy-3-methyl-2-oxopentanoate (R05069, EC 1.1.1.86). Catalysed by ketol-acid reductoisomerase: ilvC.
8) (R)-3-Hydroxy-3-methyl-2-oxopentanoate => (R)-2,3-Dihydroxy-3-methylpentanoate. (R)-2,3-Dihydroxy-3-methylpentanoate + NADP+ <=> (R)-3-Hydroxy-3-methyl-2-oxopentanoate + NADPH + H+ (R05068, EC 1.1.1.86). Catalysed by ketol-acid reductoisomerase: ilvC.
9) (R)-2,3-Dihydroxy-3-methylpentanoate => (S)-3-Methyl-2-oxopentanoic acid. (R)-2,3-Dihydroxy-3-methylpentanoate <=> (S)-3-Methyl-2-oxopentanoic acid + H2O (R05070, EC 4.2.1.9). Catalysed by dihydroxy-acid dehydratase: ilvD.
10) (S)-3-Methyl-2-oxopentanoic acid <=> L-Isoleucine. L-Isoleucine + 2-Oxoglutarate <=> (S)-3-Methyl-2-oxopentanoic acid + L-Glutamate (R02199, EC 2.6.1.42). Catalysed by branched-chain amino acid aminotransferase: ilvE.

Reaction sequence 2
1) L-Aspartate => 4-Phospho-L-aspartate. ATP + L-Aspartate <=> ADP + 4-Phospho-L-aspartate (R00480, EC 2.7.2.4). Catalysed by aspartate kinase: CH53_2138; bifunctional aspartokinase / homoserine dehydrogenase 1: CH53_1086; bifunctional aspartokinase / homoserine dehydrogenase 2: CH53_1908.
2) 4-Phospho-L-aspartate => L-Aspartate 4-semialdehyde. L-Aspartate 4-semialdehyde + Orthophosphate + NADP+ <=> 4-Phospho-L-aspartate + NADPH + H+ (R02291, EC 1.2.1.11). Catalysed by aspartate-semialdehyde dehydrogenase: asd (CH53_1585).
3) L-Aspartate 4-semialdehyde => (2S,4S)-4-Hydroxy-2,3,4,5-tetrahydrodipicolinate. L-Aspartate 4-semialdehyde + Pyruvate <=> (2S,4S)-4-Hydroxy-2,3,4,5-tetrahydrodipicolinate + H2O (R10147, EC 4.3.3.7). Catalysed by 4-hydroxy-tetrahydrodipicolinate synthase: dapA (CH53_576).
4) (2S,4S)-4-Hydroxy-2,3,4,5-tetrahydrodipicolinate => 2,3,4,5-Tetrahydrodipicolinate. 2,3,4,5-Tetrahydrodipicolinate + NAD+ + H2O <=> (2S,4S)-4-Hydroxy-2,3,4,5-tetrahydrodipicolinate + NADH + H+ (R04198, EC 1.17.1.8). Catalysed by 4-hydroxy-tetrahydrodipicolinate reductase: dapB (CH53_1067). Alternatively: 2,3,4,5-Tetrahydrodipicolinate + NADP+ + H2O <=> (2S,4S)-4-Hydroxy-2,3,4,5-tetrahydrodipicolinate + NADPH + H+ (R04199, EC 1.17.1.8). Catalysed by 4-hydroxy-tetrahydrodipicolinate reductase: dapB.
5) 2,3,4,5-Tetrahydrodipicolinate => N-Succinyl-2-L-amino-6-oxoheptanedioate. Succinyl-CoA + 2,3,4,5-Tetrahydrodipicolinate + H2O <=> CoA + N-Succinyl-2-L-amino-6-oxoheptanedioate (R04365, EC 2.3.1.117). Catalysed by 2,3,4,5-tetrahydropyridine-2,6-dicarboxylate N-succinyltransferase: dapD (CH53_2717).
6) N-Succinyl-2-L-amino-6-oxoheptanedioate => N-Succinyl-LL-2,6-diaminoheptanedioate. N-Succinyl-LL-2,6-diaminoheptanedioate + 2-Oxoglutarate <=> N-Succinyl-2-L-amino-6-oxoheptanedioate + L-Glutamate (R04475, EC 2.6.1.17). Catalysed by acetylornithine/N-succinyldiaminopimelate aminotransferase: astC (CH53_1521).
7) N-Succinyl-LL-2,6-diaminoheptanedioate => LL-2,6-Diaminoheptanedioate. N-Succinyl-LL-2,6-diaminoheptanedioate + H2O <=> Succinate + LL-2,6-Diaminoheptanedioate (R02734, EC 3.5.1.18). Catalysed by succinyl-diaminopimelate desuccinylase: dapE (CH53_565).
8) LL-2,6-Diaminoheptanedioate <=> meso-2,6-Diaminoheptanedioate (R02735, EC 5.1.1.7). Catalysed by diaminopimelate epimerase: dapF (CH53_1996).
9) meso-2,6-Diaminoheptanedioate => L-Lysine. meso-2,6-Diaminoheptanedioate <=> L-Lysine + CO2 (R00451, EC 4.1.1.20). Catalysed by diaminopimelate decarboxylase: lysA (CH53_2674).

Reaction sequence 3 (genes listed for only part of it)
1) L-Aspartate => 4-Phospho-L-aspartate. Reaction R00480 (CH53_2138, CH53_1086, CH53_1908), as in step 1 of reaction sequence 2.
2) 4-Phospho-L-aspartate => L-Aspartate 4-semialdehyde. Reaction R02291 (asd), as in step 2 of reaction sequence 2.
3) L-Aspartate 4-semialdehyde => L-Homoserine. L-Homoserine + NAD+ <=> L-Aspartate 4-semialdehyde + NADH + H+ (R01773, EC 1.1.1.3). Catalysed by bifunctional aspartokinase / homoserine dehydrogenase 1: CH53_1086; bifunctional aspartokinase / homoserine dehydrogenase 2: CH53_1908. Alternatively: L-Homoserine + NADP+ <=> L-Aspartate 4-semialdehyde + NADPH + H+ (R01775, EC 1.1.1.3). Catalysed by bifunctional aspartokinase / homoserine dehydrogenase 1: CH53_1086; bifunctional aspartokinase / homoserine dehydrogenase 2: CH53_1908.
4) L-Homoserine => O-Succinyl-L-homoserine. Succinyl-CoA + L-Homoserine <=> CoA + O-Succinyl-L-homoserine (R01777, EC 2.3.1.46). Catalysed by homoserine O-succinyltransferase/O-acetyltransferase: metA (CH53_2120).
5) O-Succinyl-L-homoserine => L-Cystathionine. O-Succinyl-L-homoserine + L-Cysteine <=> L-Cystathionine + Succinate (R03260, EC 2.5.1.48). Catalysed by cystathionine gamma-synthase: metB (CH53_1907).
6) From the product of step 3: L-Homoserine => O-Phospho-L-homoserine. ATP + L-Homoserine <=> ADP + O-Phospho-L-homoserine (R01771, EC 2.7.1.39). Catalysed by homoserine kinase: thrB (CH53_1085).
7) O-Phospho-L-homoserine => L-Cystathionine. Reaction R13363. No gene is listed for this step.
8) L-Cystathionine => L-Homocysteine. L-Cystathionine + H2O <=> L-Homocysteine + Ammonia + Pyruvate (R01286, EC 4.4.1.13). Catalysed by cysteine-S-conjugate beta-lyase: metC (CH53_2371); cysteine-S-conjugate beta-lyase: CH53_3955.
9) L-Homocysteine => L-Methionine. 5-Methyltetrahydrofolate + L-Homocysteine <=> Tetrahydrofolate + L-Methionine (R00946, EC 2.1.1.13). Catalysed by 5-methyltetrahydrofolate--homocysteine methyltransferase: metH (CH53_2131). Alternatively: 5-Methyltetrahydropteroyltri-L-glutamate + L-Homocysteine <=> Tetrahydropteroyltri-L-glutamate + L-Methionine (R04405, EC 2.1.1.14). Catalysed by 5-methyltetrahydropteroyltriglutamate--homocysteine methyltransferase: metE (CH53_2052).

Reaction sequence 4
1) 5-Phospho-alpha-D-ribose 1-diphosphate => 1-(5-Phospho-D-ribosyl)-ATP. 1-(5-Phospho-D-ribosyl)-ATP + Diphosphate <=> ATP + 5-Phospho-alpha-D-ribose 1-diphosphate (R01071, EC 2.4.2.17). Catalysed by ATP phosphoribosyltransferase: hisG (CH53_3333).
2) 1-(5-Phospho-D-ribosyl)-ATP => Phosphoribosyl-AMP. 1-(5-Phospho-D-ribosyl)-ATP + H2O <=> Phosphoribosyl-AMP + Diphosphate (R04035, EC 3.6.1.31). Catalysed by phosphoribosyl-AMP cyclohydrolase / phosphoribosyl-ATP pyrophosphohydrolase: hisE (CH53_3326).
3) Phosphoribosyl-AMP => 5-(5-Phospho-D-ribosylaminoformimino)-1-(5-phosphoribosyl)-imidazole-4-carboxamide. Phosphoribosyl-AMP + H2O <=> 5-(5-Phospho-D-ribosylaminoformimino)-1-(5-phosphoribosyl)-imidazole-4-carboxamide (R04037, EC 3.5.4.19). Catalysed by phosphoribosyl-AMP cyclohydrolase / phosphoribosyl-ATP pyrophosphohydrolase: hisE.
4) 5-(5-Phospho-D-ribosylaminoformimino)-1-(5-phosphoribosyl)-imidazole-4-carboxamide <=> N-(5'-Phospho-D-1'-ribulosylformimino)-5-amino-1-(5''-phospho-D-ribosyl)-4-imidazolecarboxamide (R04640, EC 5.3.1.16). Catalysed by phosphoribosylformimino-5-aminoimidazole carboxamide ribotide isomerase: hisA (CH53_3328).
5) N-(5'-Phospho-D-1'-ribulosylformimino)-5-amino-1-(5''-phospho-D-ribosyl)-4-imidazolecarboxamide => D-erythro-1-(Imidazol-4-yl)glycerol 3-phosphate. N-(5'-Phospho-D-1'-ribulosylformimino)-5-amino-1-(5''-phospho-D-ribosyl)-4-imidazolecarboxamide + L-Glutamine <=> D-erythro-1-(Imidazol-4-yl)glycerol 3-phosphate + 1-(5'-Phosphoribosyl)-5-amino-4-imidazolecarboxamide + L-Glutamate (R04558, EC 4.3.2.10). Catalysed by imidazole glycerol-phosphate synthase subunit HisF: hisF (CH53_3327); imidazole glycerol-phosphate synthase subunit HisH: hisH (CH53_3329).
6) D-erythro-1-(Imidazol-4-yl)glycerol 3-phosphate => 3-(Imidazol-4-yl)-2-oxopropyl phosphate. D-erythro-1-(Imidazol-4-yl)glycerol 3-phosphate <=> 3-(Imidazol-4-yl)-2-oxopropyl phosphate + H2O (R03457, EC 4.2.1.19). Catalysed by imidazoleglycerol-phosphate dehydratase / histidinol-phosphatase: hisB (CH53_3330).
7) 3-(Imidazol-4-yl)-2-oxopropyl phosphate => L-Histidinol phosphate. L-Histidinol phosphate + 2-Oxoglutarate <=> 3-(Imidazol-4-yl)-2-oxopropyl phosphate + L-Glutamate (R03243, EC 2.6.1.9). Catalysed by histidinol-phosphate aminotransferase: hisC (CH53_3331).
8) L-Histidinol phosphate => L-Histidinol. L-Histidinol phosphate + H2O <=> L-Histidinol + Orthophosphate (R03013, EC 3.1.3.15). Catalysed by imidazoleglycerol-phosphate dehydratase / histidinol-phosphatase: hisB.
9) L-Histidinol => L-Histidinal. L-Histidinol + NAD+ <=> L-Histidinal + NADH + H+ (R03012, EC 1.1.1.23). Catalysed by histidinol dehydrogenase: hisD (CH53_3332).
10) L-Histidinal => L-Histidine. L-Histidinal + H2O + NAD+ <=> L-Histidine + NADH + H+ (R01163, EC 1.1.1.23). Catalysed by histidinol dehydrogenase: hisD.

Reaction sequence 5
1) Phosphoenolpyruvate + D-Erythrose 4-phosphate => 2-Dehydro-3-deoxy-D-arabino-heptonate 7-phosphate. Phosphoenolpyruvate + D-Erythrose 4-phosphate + H2O <=> 2-Dehydro-3-deoxy-D-arabino-heptonate 7-phosphate + Orthophosphate (R01826, EC 2.5.1.54). Catalysed by 3-deoxy-7-phosphoheptulonate synthase: CH53_3167, CH53_4122, CH53_801.
2) 2-Dehydro-3-deoxy-D-arabino-heptonate 7-phosphate => 3-Dehydroquinate. 2-Dehydro-3-deoxy-D-arabino-heptonate 7-phosphate <=> 3-Dehydroquinate + Orthophosphate (R03083, EC 4.2.3.4). Catalysed by 3-dehydroquinate synthase: aroB (CH53_1542).
3) 3-Dehydroquinate => 3-Dehydroshikimate. 3-Dehydroquinate <=> 3-Dehydroshikimate + H2O (R03084, EC 4.2.1.10). Catalysed by 3-dehydroquinate dehydratase II: aroQ (CH53_2195).
4) 3-Dehydroshikimate => Shikimate. Shikimate + NADP+ <=> 3-Dehydroshikimate + NADPH + H+ (R02413, EC 1.1.1.25). Catalysed by shikimate dehydrogenase: aroE (CH53_1449).
5) Shikimate => Shikimate 3-phosphate. ATP + Shikimate <=> ADP + Shikimate 3-phosphate (R02412, EC 2.7.1.71). Catalysed by shikimate kinase: aroK (CH53_1543), aroL (CH53_2815).
6) Shikimate 3-phosphate => 5-O-(1-Carboxyvinyl)-3-phosphoshikimate. Phosphoenolpyruvate + Shikimate 3-phosphate <=> Orthophosphate + 5-O-(1-Carboxyvinyl)-3-phosphoshikimate (R03460, EC 2.5.1.19). Catalysed by 3-phosphoshikimate 1-carboxyvinyltransferase: aroA (CH53_156).
7) 5-O-(1-Carboxyvinyl)-3-phosphoshikimate => Chorismate. 5-O-(1-Carboxyvinyl)-3-phosphoshikimate <=> Chorismate + Orthophosphate (R01714, EC 4.2.3.5). Catalysed by chorismate synthase: aroC (CH53_434).

Reaction sequence 6
1) Chorismate => Anthranilate. Chorismate + Ammonia <=> Anthranilate + Pyruvate + H2O (R00985, EC 4.1.3.27). Catalysed by anthranilate synthase component I: trpE (CH53_3899); anthranilate synthase component II: trpG (CH53_3898). Alternatively: Chorismate + L-Glutamine <=> Anthranilate + Pyruvate + L-Glutamate (R00986, EC 4.1.3.27). Catalysed by anthranilate synthase component I: trpE; anthranilate synthase component II: trpG.
2) Anthranilate => N-(5-Phospho-D-ribosyl)anthranilate. N-(5-Phospho-D-ribosyl)anthranilate + Diphosphate <=> Anthranilate + 5-Phospho-alpha-D-ribose 1-diphosphate (R01073, EC 2.4.2.18). Catalysed by anthranilate phosphoribosyltransferase: trpD (CH53_3897).
3) N-(5-Phospho-D-ribosyl)anthranilate <=> 1-(2-Carboxyphenylamino)-1-deoxy-D-ribulose 5-phosphate (R03509, EC 5.3.1.24). Catalysed by indole-3-glycerol phosphate synthase / phosphoribosylanthranilate isomerase: CH53_3896.
4) 1-(2-Carboxyphenylamino)-1-deoxy-D-ribulose 5-phosphate => Indoleglycerol phosphate. 1-(2-Carboxyphenylamino)-1-deoxy-D-ribulose 5-phosphate <=> Indoleglycerol phosphate + CO2 + H2O (R03508, EC 4.1.1.48). Catalysed by indole-3-glycerol phosphate synthase / phosphoribosylanthranilate isomerase: CH53_3896.
5) Indoleglycerol phosphate => L-Tryptophan. L-Serine + Indoleglycerol phosphate <=> L-Tryptophan + D-Glyceraldehyde 3-phosphate + H2O (R02722, EC 4.2.1.20). Catalysed by tryptophan synthase alpha chain: trpA (CH53_3894); tryptophan synthase beta chain: trpB (CH53_3895).

Reaction sequence 7
1) Glycerone phosphate <=> D-Glyceraldehyde 3-phosphate. D-Glyceraldehyde 3-phosphate <=> Glycerone phosphate (R01015, EC 5.3.1.1). Catalysed by triosephosphate isomerase (TIM): tpiA (CH53_1889).
2) D-Glyceraldehyde 3-phosphate <=> 3-Phospho-D-glyceroyl phosphate. D-Glyceraldehyde 3-phosphate + Orthophosphate + NAD+ <=> 3-Phospho-D-glyceroyl phosphate + NADH + H+ (R01061, EC 1.2.1.12). Catalysed by glyceraldehyde 3-phosphate dehydrogenase (phosphorylating): gap (CH53_3847).
3) 3-Phospho-D-glyceroyl phosphate <=> 3-Phospho-D-glycerate. ATP + 3-Phospho-D-glycerate <=> ADP + 3-Phospho-D-glyceroyl phosphate (R01512, EC 2.7.2.3). Catalysed by phosphoglycerate kinase: CH53_2606.
4) 3-Phospho-D-glycerate <=> 2-Phospho-D-glycerate. 2-Phospho-D-glycerate <=> 3-Phospho-D-glycerate (R01518, EC 5.4.2.11, 5.4.2.12). Catalysed by 2,3-bisphosphoglycerate-dependent phosphoglycerate mutase: gpmA (CH53_3168); 2,3-bisphosphoglycerate-independent phosphoglycerate mutase: gpmI (CH53_1872); 2,3-bisphosphoglycerate-dependent phosphoglycerate mutase: CH53_1090.
5) 2-Phospho-D-glycerate <=> Phosphoenolpyruvate. 2-Phospho-D-glycerate <=> Phosphoenolpyruvate + H2O (R00658, EC 4.2.1.11). Catalysed by enolase 1/2/3: eno (CH53_949).
6) Phosphoenolpyruvate => Pyruvate. ATP + Pyruvate <=> ADP + Phosphoenolpyruvate (R00200, EC 2.7.1.40). Catalysed by pyruvate kinase: pyk (CH53_3809), pyk (CH53_4108).

Reaction sequence 8
1) L-Glutamate => N-Acetyl-L-glutamate. Acetyl-CoA + L-Glutamate <=> CoA + N-Acetyl-L-glutamate (R00259, EC 2.3.1.1). Catalysed by amino-acid N-acetyltransferase: argA (CH53_2696).
2) N-Acetyl-L-glutamate => N-Acetyl-L-glutamate 5-phosphate. ATP + N-Acetyl-L-glutamate <=> ADP + N-Acetyl-L-glutamate 5-phosphate (R02649, EC 2.7.2.8). Catalysed by acetylglutamate kinase: argB (CH53_1914).
3) N-Acetyl-L-glutamate 5-phosphate => N-Acetyl-L-glutamate 5-semialdehyde. N-Acetyl-L-glutamate 5-semialdehyde + Orthophosphate + NADP+ <=> N-Acetyl-L-glutamate 5-phosphate + NADPH + H+ (R03443, EC 1.2.1.38). Catalysed by N-acetyl-gamma-glutamyl-phosphate reductase: argC (CH53_1913).
4) N-Acetyl-L-glutamate 5-semialdehyde => N-Acetylornithine. N-Acetylornithine + 2-Oxoglutarate <=> N-Acetyl-L-glutamate 5-semialdehyde + L-Glutamate (R02283, EC 2.6.1.11). Catalysed by acetylornithine/N-succinyldiaminopimelate aminotransferase: astC.
5) N-Acetylornithine => L-Ornithine. N-Acetylornithine + H2O <=> Acetate + L-Ornithine (R00669, EC 3.5.1.16). Catalysed by acetylornithine deacetylase: argE (CH53_1912).

Reaction sequence 9
1) D-Fructose 6-phosphate + D-Glyceraldehyde 3-phosphate <=> D-Erythrose 4-phosphate + D-Xylulose 5-phosphate (R01067, EC 2.2.1.1). Catalysed by transketolase: tkt (CH53_2604), CH53_829, CH53_830.
2) D-Erythrose 4-phosphate + D-Fructose 6-phosphate <=> Sedoheptulose 7-phosphate + D-Glyceraldehyde 3-phosphate. Sedoheptulose 7-phosphate + D-Glyceraldehyde 3-phosphate <=> D-Erythrose 4-phosphate + D-Fructose 6-phosphate (R08575, EC 2.2.1.2). Catalysed by transaldolase: tal (CH53_1082).
3) Sedoheptulose 7-phosphate + D-Glyceraldehyde 3-phosphate <=> D-Ribose 5-phosphate + D-Xylulose 5-phosphate (R01641, EC 2.2.1.1). Catalysed by transketolase: tkt, CH53_829, CH53_830.
4) D-Xylulose 5-phosphate <=> D-Ribulose 5-phosphate. D-Ribulose 5-phosphate <=> D-Xylulose 5-phosphate (R01529, EC 5.1.3.1). Catalysed by ribulose-phosphate 3-epimerase: rpe (CH53_1539).
5) D-Ribulose 5-phosphate <=> D-Ribose 5-phosphate. D-Ribose 5-phosphate <=> D-Ribulose 5-phosphate (R01056, EC 5.3.1.6). Catalysed by ribose 5-phosphate isomerase A: rpiA (CH53_2612); ribose 5-phosphate isomerase B: rpiB (CH53_3042).

Reaction sequence 10
1) 3-Phospho-D-glycerate <=> 3-Phosphonooxypyruvate. 3-Phospho-D-glycerate + NAD+ <=> 3-Phosphonooxypyruvate + NADH + H+ (R01513, EC 1.1.1.95). Catalysed by D-3-phosphoglycerate dehydrogenase / 2-oxoglutarate reductase: serA (CH53_2613).
2) 3-Phosphonooxypyruvate <=> O-Phospho-L-serine. O-Phospho-L-serine + 2-Oxoglutarate <=> 3-Phosphonooxypyruvate + L-Glutamate (R04173, EC 2.6.1.52). Catalysed by phosphoserine aminotransferase: serC (CH53_157).
3) O-Phospho-L-serine => L-Serine. O-Phospho-L-serine + H2O <=> L-Serine + Orthophosphate (R00582, EC 3.1.3.3). Catalysed by phosphoserine phosphatase: serB (CH53_1112).

Reaction sequence 11
1) Chorismate <=> Prephenate (R01715, EC 5.4.99.5). Catalysed by chorismate mutase / prephenate dehydratase: CH53_799; chorismate mutase / prephenate dehydrogenase: tyrA (CH53_800).
2) Prephenate => Phenylpyruvate. Prephenate <=> Phenylpyruvate + H2O + CO2 (R01373, EC 4.2.1.51). Catalysed by chorismate mutase / prephenate dehydratase: CH53_799.
3) Phenylpyruvate => L-Phenylalanine. L-Phenylalanine + 2-Oxoglutarate <=> Phenylpyruvate + L-Glutamate (R00694, EC 2.6.1.1, 2.6.1.57, 2.6.1.9). Catalysed by aspartate aminotransferase: aspC (CH53_133); histidinol-phosphate aminotransferase: hisC; aromatic-amino-acid transaminase: tyrB (CH53_2159).

Reaction sequence 12
1) Chorismate => Prephenate. Reaction R01715 (CH53_799, tyrA), as in step 1 of reaction sequence 11.
2) Prephenate => 3-(4-Hydroxyphenyl)pyruvate. Prephenate + NAD+ <=> 3-(4-Hydroxyphenyl)pyruvate + CO2 + NADH + H+ (R01728, EC 1.3.1.12). Catalysed by chorismate mutase / prephenate dehydrogenase: tyrA.
3) 3-(4-Hydroxyphenyl)pyruvate => L-Tyrosine. L-Tyrosine + 2-Oxoglutarate <=> 3-(4-Hydroxyphenyl)pyruvate + L-Glutamate (R00734, EC 2.6.1.1, 2.6.1.57, 2.6.1.9). Catalysed by aspartate aminotransferase: aspC; histidinol-phosphate aminotransferase: hisC; aromatic-amino-acid transaminase: tyrB.

Reaction sequence 13
1) Oxaloacetate + Acetyl-CoA => Citrate. Citrate + CoA <=> Acetyl-CoA + H2O + Oxaloacetate (R00351, EC 2.3.3.1). Catalysed by citrate synthase: gltA (CH53_3137).
2) Citrate => Isocitrate. Citrate <=> cis-Aconitate + H2O (R01325, EC 4.2.1.3). Catalysed by aconitate hydratase: acnA (CH53_3911); aconitate hydratase 2 / 2-methylisocitrate dehydratase: acnB (CH53_990). Then: Isocitrate <=> cis-Aconitate + H2O (R01900, EC 4.2.1.3). Catalysed by aconitate hydratase: acnA; aconitate hydratase 2 / 2-methylisocitrate dehydratase: acnB. Alternatively: Citrate <=> Isocitrate (R01324, EC 4.2.1.3). Catalysed by aconitate hydratase: acnA; aconitate hydratase 2 / 2-methylisocitrate dehydratase: acnB.
3) Isocitrate => 2-Oxoglutarate. Isocitrate + NADP+ <=> Oxalosuccinate + NADPH + H+ (R01899, EC 1.1.1.42). Catalysed by isocitrate dehydrogenase: icd (CH53_4399). Then: Oxalosuccinate <=> 2-Oxoglutarate + CO2 (R00268, EC 1.1.1.42). Catalysed by isocitrate dehydrogenase: icd. Alternatively: Isocitrate + NADP+ <=> 2-Oxoglutarate + CO2 + NADPH + H+ (R00267, EC 1.1.1.42). Catalysed by isocitrate dehydrogenase: icd.

Reaction sequence 14
1) L-Glutamate => L-Glutamyl 5-phosphate. ATP + L-Glutamate <=> ADP + L-Glutamyl 5-phosphate (R00239, EC 2.7.2.11). Catalysed by glutamate 5-kinase: proB (CH53_2803).
2) L-Glutamyl 5-phosphate => L-Glutamate 5-semialdehyde. L-Glutamate 5-semialdehyde + Orthophosphate + NADP+ <=> L-Glutamyl 5-phosphate + NADPH + H+ (R03313, EC 1.2.1.41). Catalysed by glutamate-5-semialdehyde dehydrogenase: proA (CH53_2804).
3) L-Glutamate 5-semialdehyde => (S)-1-Pyrroline-5-carboxylate. L-Glutamate 5-semialdehyde <=> (S)-1-Pyrroline-5-carboxylate + H2O (R03314). Non-enzymatic.
4) (S)-1-Pyrroline-5-carboxylate => L-Proline. L-Proline + NADP+ <=> (S)-1-Pyrroline-5-carboxylate + NADPH + H+ (R01251, EC 1.5.1.2). Catalysed by pyrroline-5-carboxylate reductase: proC (CH53_2586).

Reaction sequence 15
1) Carbamoyl phosphate + L-Ornithine => L-Citrulline. Carbamoyl phosphate + L-Ornithine <=> Orthophosphate + L-Citrulline (R01398, EC 2.1.3.3). Catalysed by ornithine carbamoyltransferase: argF (CH53_1242).
2) L-Citrulline + L-Aspartate => N-(L-Arginino)succinate. ATP + L-Citrulline + L-Aspartate <=> AMP + Diphosphate + N-(L-Arginino)succinate (R01954, EC 6.3.4.5). Catalysed by argininosuccinate synthase: argG (CH53_3397).
3) N-(L-Arginino)succinate => L-Arginine + Fumarate. N-(L-Arginino)succinate <=> Fumarate + L-Arginine (R01086, EC 4.3.2.1). Catalysed by argininosuccinate lyase: argH (CH53_1915).

Reaction sequence 16
1) L-Serine => O-Acetyl-L-serine. L-Serine + Acetyl-CoA <=> O-Acetyl-L-serine + CoA (R00586, EC 2.3.1.30). Catalysed by serine O-acetyltransferase: cysE (CH53_1877).
2) O-Acetyl-L-serine + Hydrogen sulfide => L-Cysteine. O-Acetyl-L-serine + Hydrogen sulfide <=> L-Cysteine + Acetate (R00897, EC 2.5.1.47). Catalysed by cysteine synthase: CH53_2871, cysK (CH53_524).

Reaction sequence 17
1) L-Serine + L-Homocysteine => L-Cystathionine. L-Serine + L-Homocysteine <=> L-Cystathionine + H2O (R01290, EC 4.2.1.22). Catalysed by cystathionine beta-synthase: CH53_217.
2) L-Cystathionine => L-Cysteine. L-Cystathionine + H2O <=> L-Cysteine + Ammonia + 2-Oxobutanoate (R01001, EC 4.4.1.1). Catalysed by cystathionine gamma-lyase: CH53_218, metB (CH53_471).

Reaction sequence 18 (genes listed for only part of it)
1) L-Methionine => S-Adenosyl-L-methionine. Orthophosphate + Diphosphate + S-Adenosyl-L-methionine <=> ATP + L-Methionine + H2O (R00177, EC 2.5.1.6). Catalysed by S-adenosylmethionine synthetase: metK (CH53_2600).
2) S-Adenosyl-L-methionine => S-Adenosyl-L-homocysteine. Reaction R10404. No gene is listed for this step.
3) S-Adenosyl-L-homocysteine => S-Ribosyl-L-homocysteine. S-Adenosyl-L-homocysteine + H2O <=> S-Ribosyl-L-homocysteine + Adenine (R00194, EC 3.2.2.9). Catalysed by adenosylhomocysteine nucleosidase: mtnN (CH53_957).
4) S-Ribosyl-L-homocysteine => L-Homocysteine. S-Ribosyl-L-homocysteine <=> (S)-4,5-Dihydroxypentane-2,3-dione + L-Homocysteine (R01291, EC 4.4.1.21). Catalysed by S-ribosylhomocysteine lyase: luxS (CH53_812).
5) L-Homocysteine => L-Cystathionine. Reaction R10305. No gene is listed for this step.
6) L-Cystathionine => L-Cysteine. Reaction R01001 (CH53_218, metB), as in step 2 of reaction sequence 17.

Reaction sequence 19 (genes listed for only part of it)
1) Pyruvate => (R)-2-Methylmalate. Reaction R07399. No gene is listed for this step.
2) (R)-2-Methylmalate => 2-Methylmaleate. (R)-2-Methylmalate <=> 2-Methylmaleate + H2O (R03896, EC 4.2.1.35). Catalysed by 3-isopropylmalate/(R)-2-methylmalate dehydratase large subunit: leuC (CH53_1037); 3-isopropylmalate/(R)-2-methylmalate dehydratase small subunit: leuD (CH53_1038).
3) 2-Methylmaleate => D-erythro-3-Methylmalate. 2-Methylmaleate + H2O <=> D-erythro-3-Methylmalate (R03898, EC 4.2.1.35). Catalysed by 3-isopropylmalate/(R)-2-methylmalate dehydratase large subunit: leuC; 3-isopropylmalate/(R)-2-methylmalate dehydratase small subunit: leuD.
4) D-erythro-3-Methylmalate => 2-Oxobutanoate. 2-Oxobutanoate + CO2 + NADH + H+ <=> D-erythro-3-Methylmalate + NAD+ (R00994, EC 1.1.1.85). Catalysed by 3-isopropylmalate dehydrogenase: leuB (CH53_1036).

Reaction sequence 20 (genes listed for only part of it)
1) D-Ribulose 5-phosphate + Formaldehyde <=> D-arabino-Hex-3-ulose 6-phosphate. Reaction R05338. No gene is listed for this step.
2) D-arabino-Hex-3-ulose 6-phosphate <=> D-Fructose 6-phosphate. Reaction R05339. No gene is listed for this step.
3) D-Fructose 6-phosphate <=> D-Fructose 1,6-bisphosphate. ATP + D-Fructose 6-phosphate <=> ADP + D-Fructose 1,6-bisphosphate (R00756, EC 2.7.1.11). Catalysed by 6-phosphofructokinase 1: pfkA (CH53_1887); 6-phosphofructokinase 2: pfkB (CH53_2495).
4) D-Fructose 1,6-bisphosphate <=> D-Glyceraldehyde 3-phosphate. D-Fructose 1,6-bisphosphate <=> Glycerone phosphate + D-Glyceraldehyde 3-phosphate (R01068, EC 4.1.2.13). Catalysed by fructose-bisphosphate aldolase, class II: fbaA (CH53_2607).

Further reactions
- N-Acetyl-L-citrulline => L-Citrulline. N-Acetyl-L-citrulline + H2O <=> Acetate + L-Citrulline (R09107, EC 3.5.1.16). Catalysed by acetylornithine deacetylase: argE.
- L-Threonine => 2-Oxobutanoate. L-Threonine <=> 2-Oxobutanoate + Ammonia (R00996, EC 4.3.1.19). Catalysed by threonine dehydratase: ilvA (CH53_1393), CH53_1718, ilvA (CH53_1954).
- O-Phospho-L-homoserine => L-Threonine. O-Phospho-L-homoserine + H2O <=> L-Threonine + Orthophosphate (R01466, EC 4.2.3.1). Catalysed by threonine synthase: thrC (CH53_1084).
- Prephenate => L-Arogenate. Oxaloacetate + L-Arogenate <=> L-Aspartate + Prephenate (R01731, EC 2.6.1.57). Catalysed by aromatic-amino-acid transaminase: tyrB.
- L-Arogenate => L-Phenylalanine. L-Arogenate <=> L-Phenylalanine + H2O + CO2 (R00691, EC 4.2.1.51). Catalysed by chorismate mutase / prephenate dehydratase: CH53_799.
- D-Ribose 5-phosphate => 5-Phospho-alpha-D-ribose 1-diphosphate. ATP + D-Ribose 5-phosphate <=> AMP + 5-Phospho-alpha-D-ribose 1-diphosphate (R01049, EC 2.7.6.1). Catalysed by ribose-phosphate pyrophosphokinase: prs (CH53_3760).
- 3-Methyl-2-oxobutanoic acid => alpha-Isopropylmalate. alpha-Isopropylmalate + CoA <=> Acetyl-CoA + 3-Methyl-2-oxobutanoic acid + H2O (R01213, EC 2.3.3.13). Catalysed by 2-isopropylmalate synthase: leuA (CH53_1035).
- alpha-Isopropylmalate => (2R,3S)-3-Isopropylmalate. (2R,3S)-3-Isopropylmalate <=> alpha-Isopropylmalate (R10170, EC 4.2.1.33). Catalysed by 3-isopropylmalate/(R)-2-methylmalate dehydratase large subunit: leuC; 3-isopropylmalate/(R)-2-methylmalate dehydratase small subunit: leuD.
- (2R,3S)-3-Isopropylmalate => 4-Methyl-2-oxopentanoate. (2R,3S)-3-Isopropylmalate + NAD+ <=> 4-Methyl-2-oxopentanoate + CO2 + NADH + H+ (R10052, EC 1.1.1.85). Catalysed by 3-isopropylmalate dehydrogenase: leuB.
- L-Aspartate <=> Oxaloacetate. L-Aspartate + 2-Oxoglutarate <=> Oxaloacetate + L-Glutamate (R00355, EC 2.6.1.1). Catalysed by aspartate aminotransferase: aspC.
- L-Aspartate => L-Asparagine. ATP + L-Aspartate + Ammonia <=> AMP + Diphosphate + L-Asparagine (R00483, EC 6.3.1.1). Catalysed by aspartate--ammonia ligase: asnA (CH53_1781).
- L-Aspartate => L-Asparagine. ATP + L-Aspartate + L-Glutamine + H2O <=> AMP + Diphosphate + L-Asparagine + L-Glutamate (R00578, EC 6.3.5.4). Catalysed by asparagine synthase (glutamine-hydrolysing): asnB (CH53_3092).
- L-Glutamate => L-Glutamine. ATP + L-Glutamate + Ammonia <=> ADP + Orthophosphate + L-Glutamine (R00253, EC 6.3.1.2). Catalysed by glutamine synthetase: glnA (CH53_1809).
- L-Glutamine => L-Glutamate. 2 L-Glutamate + NADP+ <=> L-Glutamine + 2-Oxoglutarate + NADPH + H+ (R00114, EC 1.4.1.13). Catalysed by glutamate synthase (NADPH) large chain: CH53_2269; glutamate synthase (NADPH) small chain: CH53_2268.
- L-Threonine <=> Glycine. L-Threonine <=> Glycine + Acetaldehyde (R00751, EC 4.1.2.48). Catalysed by threonine aldolase: ltaE (CH53_187).
- Glycine <=> L-Serine. 5,10-Methylenetetrahydrofolate + Glycine + H2O <=> Tetrahydrofolate + L-Serine (R00945, EC 2.1.2.1). Catalysed by glycine hydroxymethyltransferase: glyA (CH53_654).
- L-Serine => Pyruvate. L-Serine <=> Pyruvate + Ammonia (R00220, EC 4.3.1.17, 4.3.1.19). Catalysed by L-serine dehydratase: CH53_215, CH53_4351; threonine dehydratase: ilvA, CH53_1718.
- 2-Oxoglutarate <=> L-Glutamate. L-Alanine + 2-Oxoglutarate <=> Pyruvate + L-Glutamate (R00258, EC 2.6.1.2). Catalysed by alanine-synthesizing transaminase: CH53_384.
- (S)-1-Pyrroline-5-carboxylate => L-Proline. L-Proline + NAD+ <=> (S)-1-Pyrroline-5-carboxylate + NADH + H+ (R01248, EC 1.5.1.2). Catalysed by pyrroline-5-carboxylate reductase: proC.
- O-Phospho-L-serine => L-Cysteine. O-Phospho-L-serine + Hydrogen sulfide <=> L-Cysteine + Orthophosphate (R07274, EC 2.5.1.47). Catalysed by cysteine synthase: CH53_2871, cysK.
- O-Acetyl-L-serine => S-Sulfo-L-cysteine. O-Acetyl-L-serine + Thiosulfate <=> S-Sulfo-L-cysteine + Acetate (R03132, EC 2.5.1.144). Catalysed by S-sulfo-L-cysteine synthase (O-acetyl-L-serine-dependent): cysM (CH53_540).
- L-Histidinol => L-Histidine. L-Histidinol + 2 NAD+ + H2O <=> L-Histidine + 2 NADH + 2 H+ (R01158, EC 1.1.1.23). Catalysed by histidinol dehydrogenase: hisD.
- L-Leucine <=> 4-Methyl-2-oxopentanoate. L-Leucine + 2-Oxoglutarate <=> 4-Methyl-2-oxopentanoate + L-Glutamate (R01090, EC 2.6.1.42). Catalysed by branched-chain amino acid aminotransferase: ilvE.

Name of this pathway: Biosynthesis of amino acids - Yersinia intermedia
KEGG pathway yin01230
Class: Pathway map

This map presents a modular architecture of the biosynthesis pathways of twenty amino acids, which may be viewed as consisting of the core part and its extensions. The core part is the KEGG module for conversion of three-carbon compounds from glyceraldehyde-3P to pyruvate, together with the pathways around serine and glycine. This KEGG module is the most conserved one in the KEGG MODULE database and is found in almost all the completely sequenced genomes. The extensions are the pathways containing the reaction modules RM001, RM033, RM032, and RM002 for biosynthesis of branched-chain amino acids (left) and basic amino acids (bottom), and the pathways for biosynthesis of histidine and aromatic amino acids (top right). It is interesting to note that the so-called essential amino acids that cannot be synthesized in human and other organisms generally appear in these extensions. Furthermore, the bottom extension of basic amino acids appears to be most divergent containing multiple pathways for lysine biosynthesis and multiple gene sets for arginine biosynthesis.

Modules complete in this genome
- Valine/isoleucine biosynthesis, pyruvate => valine / 2-oxobutanoate => isoleucine (M00019)
- Serine biosynthesis, glycerate-3P => serine (M00020)
- Cysteine biosynthesis, serine => cysteine (M00021)
- Shikimate pathway, phosphoenolpyruvate + erythrose-4P => chorismate (M00022)
- Tryptophan biosynthesis, chorismate => tryptophan (M00023)
- Phenylalanine biosynthesis, chorismate => phenylpyruvate => phenylalanine (M00024)
- Tyrosine biosynthesis, chorismate => HPP => tyrosine (M00025)
- Histidine biosynthesis, PRPP => histidine (M00026)
- Ornithine biosynthesis, glutamate => ornithine (M00028)
- Cysteine biosynthesis, homocysteine + serine => cysteine (M00338)
- Citrate cycle, first carbon oxidation, oxaloacetate => 2-oxoglutarate (M00010)
- Glycolysis, core module involving three-carbon compounds (M00002)
- PRPP biosynthesis, ribose-5P => PRPP (M00005)
- Pentose phosphate pathway, non-oxidative phase, fructose-6P => ribose-5P (M00007)
- Proline biosynthesis, glutamate => proline (M00015)
- Lysine biosynthesis, succinyl-DAP pathway, aspartate => lysine (M00016)
- Methionine biosynthesis, aspartate => homoserine => methionine (M00017)
- Threonine biosynthesis, aspartate => homoserine => threonine (M00018)
- Isoleucine biosynthesis, threonine => 2-oxobutanoate => isoleucine (M00570)
- Leucine biosynthesis, 2-oxoisovalerate => 2-oxoisocaproate (M00432)
- Arginine biosynthesis, ornithine => arginine (M00844)
